EMBL GEMs Desulfitobacterium hafniense DCB 2: Membrane Lipid Metabolism
Organism: Desulfitobacterium hafniense DCB 2
50 reactions and 20 genes.
The model file names no subsystems; reactions are grouped by the subsystem or pathway that their identifiers have in BiGG, VMH, KEGG or MetaCyc, so a group may be only a fragment of its pathway.

- Butanoyl-CoA + FAD ⇌ Crotonoyl-CoA + FADH2 in the cytosol. Acyl-CoA dehydrogenase (butanoyl-CoA) (EC 1.3.99.3), encoded by WP_015942678.1 or WP_015944609.1 or WP_015945336.1.
- (S)-3-Hydroxybutanoyl-CoA ⇌ Crotonoyl-CoA + H2O in the cytosol. 3-hydroxyacyl-CoA dehydratase (3-hydroxybutanoyl-CoA) (EC 4.2.1.55), encoded by WP_005816058.1 or WP_015944700.1 or WP_015945291.1.
- FAD + Hexanoyl-CoA (n-C6:0CoA) ⇌ FADH2 + Trans-Hex-2-enoyl-CoA in the cytosol. Acyl-CoA dehydrogenase (hexanoyl-CoA) (EC 1.3.99.3), encoded by WP_015942678.1 or WP_015944609.1 or WP_015945336.1.
- (S)-3-Hydroxyhexanoyl-CoA ⇌ H2O + Trans-Hex-2-enoyl-CoA in the cytosol. 3-hydroxyacyl-CoA dehydratase (3-hydroxyhexanoyl-CoA) (EC 4.2.1.74), encoded by WP_005816058.1 or WP_015944700.1 or WP_015945291.1.
- FAD + Octanoyl-CoA (n-C8:0CoA) ⇌ FADH2 + Trans-Oct-2-enoyl-CoA in the cytosol. Acyl-CoA dehydrogenase (octanoyl-CoA) (EC 1.3.99.3), encoded by WP_015942678.1 or WP_015944609.1 or WP_015945336.1.
- (S)-3-Hydroxyoctanoyl-CoA ⇌ H2O + Trans-Oct-2-enoyl-CoA in the cytosol. 3-hydroxyacyl-CoA dehydratase (3-hydroxyoctanoyl-CoA) (EC 4.2.1.74), encoded by WP_005816058.1 or WP_015944700.1 or WP_015945291.1.
- Dodecanoyl-CoA (n-C12:0CoA) + FAD → Trans-Dodec-2-enoyl-CoA + FADH2 in the cytosol. Acyl-CoA dehydrogenase (dodecanoyl-CoA) (EC 1.3.99.3), encoded by WP_015942678.1 or WP_015944609.1 or WP_015945336.1.
- (S)-3-Hydroxydodecanoyl-CoA ⇌ Trans-Dodec-2-enoyl-CoA + H2O in the cytosol. 3-hydroxyacyl-CoA dehydratase (3-hydroxydodecanoyl-CoA) (EC 4.2.1.74), encoded by WP_005816058.1 or WP_015944700.1 or WP_015945291.1.
- FAD + Tetradecanoyl-CoA (n-C14:0CoA) ⇌ FADH2 + Trans-Tetradec-2-enoyl-CoA in the cytosol. Acyl-CoA dehydrogenase (tetradecanoyl-CoA) (EC 1.3.99.3), encoded by WP_015942678.1 or WP_015944609.1 or WP_015945336.1.
- Tetradecenoyl-CoA (n-C14:1CoA) ⇌ Trans-Tetradec-2-enoyl-CoA in the cytosol. 3-cis-2-trans-enoyl-CoA isomerase (EC 5.3.3.8), encoded by WP_005816058.1 or WP_005817384.1 or WP_015945291.1.
- (S)-3-Hydroxytetradecanoyl-CoA ⇌ H2O + Trans-Tetradec-2-enoyl-CoA in the cytosol. 3-hydroxyacyl-CoA dehydratase (3-hydroxytetradecanoyl-CoA) (EC 4.2.1.74), encoded by WP_005816058.1 or WP_015944700.1 or WP_015945291.1.
- FAD + Stearoyl-CoA (n-C18:0CoA) ⇌ FADH2 + Trans-Octadec-2-enoyl-CoA in the cytosol. Acyl-CoA dehydrogenase (octadecanoyl-CoA), encoded by WP_015942678.1 or WP_015944609.1 or WP_015945336.1.
- Octadecenoyl-CoA (n-C18:1CoA) ⇌ Trans-Octadec-2-enoyl-CoA in the cytosol. 3-cis-2-trans-enoyl-CoA isomerase (EC 5.3.3.8), encoded by WP_005816058.1 or WP_005817384.1 or WP_015945291.1.
- (S)-3-Hydroxyoctadecanoyl-CoA ⇌ H2O + Trans-Octadec-2-enoyl-CoA in the cytosol. 3-hydroxyacyl-CoA dehydratase (3-hydroxyoctadecanoyl-CoA) (EC 4.2.1.134), encoded by WP_005816058.1 or WP_015945291.1.
- Hexadecenoyl-CoA (n-C16:1CoA) ⇌ Trans-Hexadec-2-enoyl-CoA in the cytosol. 3-cis-2-trans-enoyl-CoA isomerase (EC 5.3.3.8), encoded by WP_005816058.1 or WP_005817384.1 or WP_015945291.1.
- FAD + Palmitoyl-CoA (n-C16:0CoA) ⇌ FADH2 + Trans-Hexadec-2-enoyl-CoA in the cytosol. Acyl-CoA dehydrogenase (hexadecanoyl-CoA) (EC 1.3.99.3), encoded by WP_015942678.1 or WP_015944609.1 or WP_015945336.1.
- (S)-3-Hydroxyhexadecanoyl-CoA ⇌ H2O + Trans-Hexadec-2-enoyl-CoA in the cytosol. 3-hydroxyacyl-CoA dehydratase (3-hydroxyhexadecanoyl-CoA) (EC 4.2.1.74), encoded by WP_005816058.1 or WP_015944700.1 or WP_015945291.1.
- 2 Acetyl-CoA ⇌ Acetoacetyl-CoA + CoA in the cytosol. Acetyl-CoA C-acetyltransferase (EC 2.3.1.9), encoded by WP_005811549.1 or WP_011460369.1 or WP_015942873.1 or WP_015942878.1 or WP_015944652.1.
- Acetoacetyl-CoA + H+ + NADH ⇌ (S)-3-Hydroxybutanoyl-CoA + NAD+ in the cytosol. 3-hydroxyacyl-CoA dehydrogenase (acetoacetyl-CoA) (EC 1.1.1.35), encoded by WP_011460375.1 or WP_015943098.1.
- (S)-3-Hydroxybutanoyl-CoA + NAD+ → Acetoacetyl-CoA + H+ + NADH in the cytosol. 3-hydroxyacyl-CoA dehydrogenase (acetoacetyl-CoA) (EC 1.1.1.35), encoded by WP_005817384.1.
- Acetyl-CoA + Butanoyl-CoA ⇌ 3-Oxohexanoyl-CoA + CoA in the cytosol. Acetyl-CoA C-acyltransferase (butanoyl-CoA) (r) (EC 2.3.1.9), encoded by WP_011460369.1 or WP_011461057.1 or WP_015942873.1 or WP_015942878.1 or WP_015944652.1.
- 3-Oxohexanoyl-CoA + H+ + NADH ⇌ (S)-3-Hydroxyhexanoyl-CoA + NAD+ in the cytosol. 3-hydroxyacyl-CoA dehydrogenase (3-oxohexanoyl-CoA) (EC 1.1.1.35), encoded by WP_011460375.1 or WP_015943098.1 or WP_015945288.1.
- (S)-3-Hydroxyhexanoyl-CoA + NAD+ → 3-Oxohexanoyl-CoA + H+ + NADH in the cytosol. 3-hydroxyacyl-CoA dehydrogenase (3-oxohexanoyl-CoA) (EC 1.1.1.35), encoded by WP_005817384.1.
- Acetyl-CoA + Hexanoyl-CoA (n-C6:0CoA) ⇌ 3-Oxooctanoyl-CoA + CoA in the cytosol. Acetyl-CoA C-acyltransferase (hexanoyl-CoA) (r) (EC 2.3.1.9), encoded by WP_011460369.1 or WP_011461057.1 or WP_015942873.1 or WP_015944652.1.
- 3-Oxooctanoyl-CoA + H+ + NADH ⇌ (S)-3-Hydroxyoctanoyl-CoA + NAD+ in the cytosol. 3-hydroxyacyl-CoA dehydrogenase (3-oxooctanoyl-CoA) (EC 1.1.1.35), encoded by WP_011460375.1 or WP_015943098.1 or WP_015945288.1.
- (S)-3-Hydroxyoctanoyl-CoA + NAD+ → 3-Oxooctanoyl-CoA + H+ + NADH in the cytosol. 3-hydroxyacyl-CoA dehydrogenase (3-oxooctanoyl-CoA) (EC 1.1.1.35), encoded by WP_005817384.1.
- Acetyl-CoA + Octanoyl-CoA (n-C8:0CoA) ⇌ 3-Oxodecanoyl-CoA + CoA in the cytosol. Acetyl-CoA C-acyltransferase (octanoyl-CoA) (r) (EC 2.3.1.9), encoded by WP_011460369.1 or WP_011461057.1 or WP_015942873.1 or WP_015944652.1.
- 3-Oxodecanoyl-CoA + H+ + NADH ⇌ (S)-3-Hydroxydecanoyl-CoA + NAD+ in the cytosol. 3-hydroxyacyl-CoA dehydrogenase (3-oxodecanoyl-CoA) (EC 1.1.1.35), encoded by WP_011460375.1 or WP_015943098.1 or WP_015945288.1.
- (S)-3-Hydroxydecanoyl-CoA ⇌ Trans-Dec-2-enoyl-CoA + H2O in the cytosol. 3-hydroxyacyl-CoA dehydratase (3-hydroxydecanoyl-CoA) (EC 4.2.1.74), encoded by WP_005816058.1 or WP_015944700.1 or WP_015945291.1.
- Decanoyl-CoA (n-C10:0CoA) + FAD ⇌ Trans-Dec-2-enoyl-CoA + FADH2 in the cytosol. Acyl-CoA dehydrogenase (decanoyl-CoA) (EC 1.3.99.3), encoded by WP_015942678.1 or WP_015944609.1 or WP_015945336.1.
- (S)-3-Hydroxydecanoyl-CoA + NAD+ → 3-Oxodecanoyl-CoA + H+ + NADH in the cytosol. 3-hydroxyacyl-CoA dehydrogenase (3-oxodecanoyl-CoA) (EC 1.1.1.35), encoded by WP_005817384.1.
- 3-Oxododecanoyl-CoA + CoA → Acetyl-CoA + Decanoyl-CoA (n-C10:0CoA) in the cytosol. Acetyl-CoA C-acyltransferase (decanoyl-CoA) (r) (EC 2.3.1.9), encoded by WP_011460369.1 or WP_015942873.1 or WP_015944652.1.
- Acetyl-CoA + Dodecanoyl-CoA (n-C12:0CoA) ⇌ 3-Oxotetradecanoyl-CoA + CoA in the cytosol. Acetyl-CoA C-acyltransferase (dodecanoyl-CoA) (r) (EC 2.3.1.9), encoded by WP_011460369.1 or WP_015942873.1 or WP_015944652.1.
- 3-Oxotetradecanoyl-CoA + H+ + NADH ⇌ (S)-3-Hydroxytetradecanoyl-CoA + NAD+ in the cytosol. 3-hydroxyacyl-CoA dehydrogenase (3-oxotetradecanoyl-CoA) (EC 1.1.1.35), encoded by WP_011460375.1 or WP_015943098.1 or WP_015945288.1.
- (S)-3-Hydroxytetradecanoyl-CoA + NAD+ → 3-Oxotetradecanoyl-CoA + H+ + NADH in the cytosol. 3-hydroxyacyl-CoA dehydrogenase (3-oxotetradecanoyl-CoA) (EC 1.1.1.35), encoded by WP_005817384.1.
- Acetyl-CoA + Tetradecanoyl-CoA (n-C14:0CoA) ⇌ 3-Oxohexadecanoyl-CoA + CoA in the cytosol. Acetyl-CoA C-acyltransferase (tetradecanoyl-CoA) (r) (EC 2.3.1.9), encoded by WP_011460369.1 or WP_011461057.1 or WP_015942873.1 or WP_015944652.1.
- 3-Oxohexadecanoyl-CoA + H+ + NADH ⇌ (S)-3-Hydroxyhexadecanoyl-CoA + NAD+ in the cytosol. 3-hydroxyacyl-CoA dehydrogenase (3-oxohexadecanoyl-CoA) (EC 1.1.1.35), encoded by WP_011460375.1 or WP_015943098.1 or WP_015945288.1.
- (S)-3-Hydroxyhexadecanoyl-CoA + NAD+ → 3-Oxohexadecanoyl-CoA + H+ + NADH in the cytosol. 3-hydroxyacyl-CoA dehydrogenase (3-oxohexadecanoyl-CoA) (EC 1.1.1.35), encoded by WP_005817384.1.
- 3-Oxooctadecanoyl-CoA + CoA ⇌ Acetyl-CoA + Palmitoyl-CoA (n-C16:0CoA) in the cytosol. Acetyl-CoA acyltransferase (hexadecanoyl-CoA), (r), encoded by WP_011460369.1 or WP_015942873.1 or WP_015944652.1.
- Acetyl-CoA + ATP + Bicarbonate → ADP + H+ + Malonyl-CoA + Phosphate in the cytosol. Acetyl-CoA carboxylase (EC 6.4.1.2), no gene assigned.
- Acyl carrier protein + Malonyl-CoA ⇌ CoA + Malonyl-[acyl-carrier protein] in the cytosol. Malonyl-CoA-ACP transacylase (EC 2.3.1.86), no gene assigned.
- Acetyl-ACP + H+ + Malonyl-[acyl-carrier protein] → Acyl carrier protein + Acetoacetyl-ACP + CO2 in the cytosol. Beta-ketoacyl-ACP synthase (EC 2.3.1.86), encoded by WP_015944813.1 or WP_015944817.1 or (WP_015944813.1 and WP_015944817.1).
- Acyl carrier protein + Acetyl-CoA ⇌ Acetyl-ACP + CoA in the cytosol. Acetyl-CoA ACP transacylase (EC 2.3.1.86), encoded by WP_015944813.1 or WP_015944817.1.
- Acetyl-CoA + H+ + Malonyl-[acyl-carrier protein] → Acetoacetyl-ACP + CO2 + CoA in the cytosol. Beta-ketoacyl-ACP synthase (2) (EC 2.3.1.180), encoded by WP_015944813.1 or WP_015944817.1 or (WP_015944813.1 and WP_015944817.1).
- Dodecanoyl-ACP (n-C12:0ACP) + 2 H+ + Malonyl-[acyl-carrier protein] + NADPH → (R)-3-Hydroxytetradecanoyl-[acyl-carrier protein] + Acyl carrier protein + CO2 + NADP+ in the cytosol. 3-hydroxy-myristoyl-ACP synthesis, encoded by (WP_015944098.1 and WP_015944813.1 and WP_015944817.1) or (WP_015944813.1 and WP_015944814.1 and WP_015944817.1).
- H+ + Malonyl-[acyl-carrier protein] → Acetyl-ACP + CO2 in the cytosol. Malonyl-ACP decarboxylase (EC 4.1.1.87), encoded by WP_015944813.1 or WP_015944817.1.
- 3-Oxododecanoyl-CoA + H+ + NADH ⇌ (S)-3-Hydroxydodecanoyl-CoA + NAD+ in the cytosol. 3-hydroxyacyl-CoA dehydrogenase (3-oxododecanoyl-CoA) (EC 1.1.1.35), encoded by WP_011460375.1 or WP_015943098.1 or WP_015945288.1.
- (S)-3-Hydroxydodecanoyl-CoA + NAD+ → 3-Oxododecanoyl-CoA + H+ + NADH in the cytosol. 3-hydroxyacyl-CoA dehydrogenase (3-oxododecanoyl-CoA) (EC 1.1.1.35), encoded by WP_005817384.1.
- 3-Oxooctadecanoyl-CoA + H+ + NADH ⇌ (S)-3-Hydroxyoctadecanoyl-CoA + NAD+ in the cytosol. 3-hydroxyacyl-CoA dehydrogenase (3-oxooctadecanoyl-CoA), peroxisomal (EC 1.1.1.35), encoded by WP_011460375.1 or WP_015943098.1.
- (S)-3-Hydroxyoctadecanoyl-CoA + NAD+ → 3-Oxooctadecanoyl-CoA + H+ + NADH in the cytosol. 3-hydroxyacyl-CoA dehydrogenase (3-oxooctadecanoyl-CoA) (EC 1.1.1.35), encoded by WP_005817384.1.

Genes: WP_005811549.1, WP_011460369.1, WP_015942873.1, WP_015942878.1, WP_015944652.1, WP_011461057.1, WP_015942678.1, WP_015944609.1, WP_015945336.1, WP_015944813.1, WP_015944817.1, WP_005816058.1, WP_005817384.1, WP_015945291.1, WP_015944700.1, WP_011460375.1, WP_015943098.1, WP_015945288.1, WP_015944098.1, WP_015944814.1